AGORA2 Streptococcus mitis SK569: CoA synthesis
Organism: Streptococcus mitis SK569
10 reactions and 11 genes.

1. 2 dehydropantoate formaldehyde lyase 3 methyl 2 oxobutanoate forming
   2-Dehydropantoate ⇌ 3-methyl-2-oxobutanoate + formaldehyde  (cytosol)
   Genes: WP_000571851.1 or HMPREF9959_RS05130

2. acyl-carrier protein synthase, EC 2.7.8.7
   apoprotein + CoA → acyl carrier protein + H+ + adenosine 3,5-bismonophosphate(4-)  (cytosol)
   Genes: HMPREF9959_RS06785

3. 2 dehydropantoate 2 reductase, EC 1.1.1.169
   2-Dehydropantoate + H+ + NADPH ⇌ NADP+ + (R)-Pantoate  (cytosol)
   Genes: HMPREF9959_RS08600 or ilvC [WP_000290683.1]

4. Pantothenate Kinase, EC 2.7.1.33
   ATP + (R)-Pantothenate → D-4-Phosphopantothenate + ADP + H+  (cytosol)
   Genes: 1035187.4.960_7.peg

5. Phosphopantothenate-Cysteine Ligase, EC 6.3.2.-, 6.3.2.5
   D-4-Phosphopantothenate + ATP + L-cysteine → N-((R)-4-Phosphopantothenoyl)-L-cysteine + AMP + H+ + Diphosphate  (cytosol)
   Genes: HMPREF9959_RS09700

6. Phosphopantothenoylcysteine Decarboxylase, EC 4.1.1.36
   N-((R)-4-Phosphopantothenoyl)-L-cysteine + H+ → CO2 + Pantetheine 4-phosphate  (cytosol)
   Genes: 1035187.4.1337.peg

7. Phosphopantetheine Adenylyltransferase (Ec 2.7.7.3)
   ATP + H+ + Pantetheine 4-phosphate → Dephospho-CoA + Diphosphate  (cytosol)
   Genes: 1035187.4.1627_15.peg

8. Dephospho Coenzyme A Kinase, EC 2.7.1.24
   ATP + Dephospho-CoA → ADP + CoA + H+  (cytosol)
   Genes: 1035187.4.345_12.peg

9. ATP:Pantothenate 4-Phosphotransferase, EC 2.7.1.33
   ATP + pantetheine ⇌ ADP + H+ + Pantetheine 4-phosphate  (cytosol)
   Genes: 1035187.4.960_7.peg

10. (R)-4-Phosphopantothenate:L-Cysteine Ligase Ec:6.3.2.5
   D-4-Phosphopantothenate + CTP + L-cysteine → N-((R)-4-Phosphopantothenoyl)-L-cysteine + CMP + H+ + Diphosphate  (cytosol)
   Genes: 1035187.4.1336.peg

Genes: WP_000571851.1, HMPREF9959_RS05130, HMPREF9959_RS06785, 1035187.4.345_12.peg, HMPREF9959_RS08600, ilvC, 1035187.4.960_7.peg, 1035187.4.1337.peg, HMPREF9959_RS09700, 1035187.4.1627_15.peg, 1035187.4.1336.peg